148942.549 (emmamglass/PATHGENN): One carbon pool by folate
Organism: Streptococcus equi subsp. equi
12 reactions and 11 genes.
The model file names no subsystems; reactions are grouped by the subsystem or pathway that their identifiers have in BiGG, VMH, KEGG or MetaCyc, so a group may be only a fragment of its pathway.
Identifiers like sez:Sez_0214 are KEGG genes, often of other species, which seem to stand in for this genome's matching genes.

reaction | equation | compartment | EC | gene rule | PMID
5-Formyltetrahydrofolate Cyclo-Ligase | 5-Formyltetrahydrofolate + ATP → 5-10-Methenyltetrahydrofolate + ADP + Phosphate | cytosol | 6.3.3.2 | sez:Sez_0214 or lcn:C270_04450 or rum:CK1_06990 | -
Methenyltetrahydrofolate Cyclohydrolase | H+ + 10-Formyltetrahydrofolate ⇌ H2O + 5-10-Methenyltetrahydrofolate | cytosol | 3.5.4.9 | sezo:SeseC_00742 | -
Methylenetetrahydrofolate Dehydrogenase (Nadp+) | NADPH + 5-10-Methenyltetrahydrofolate ⇌ NADP + 5-10-Methylenetetrahydrofolate | cytosol | 1.5.1.5 | sezo:SeseC_00742 | -
N2-Formyl-N1-(5-phospho-D-ribosyl)glycinamide formyltransferase | N-Formyl-GAR + 2 H+ + Tetrahydrofolate ⇌ H2O + 5-10-Methenyltetrahydrofolate + GAR | cytosol | 2.1.2.2 | sezo:SeseC_00033 | -
10-Formyltetrahydrofolate:L-methionyl-tRNA N-formyltransferase | L-Methionyl-tRNA + 10-Formyltetrahydrofolate ⇌ N-Formylmethionyl-tRNA + H+ + Tetrahydrofolate | cytosol | 2.1.2.9 | seq:SZO_04060 or eat:EAT1b_2867 or tmr:Tmar_0918 | -
5,6,7,8-Tetrahydrofolate:Nadp+ Oxidoreductase | Folate + 2 NADPH + 2 H+ ⇌ 2 NADP + Tetrahydrofolate | cytosol | 1.5.1.3 | sez:Sez_1077 | -
5,6,7,8-tetrahydrofolate:NADP+ oxidoreductase | NADP + Tetrahydrofolate ⇌ NADPH + H+ + Dihydrofolate | cytosol | 1.5.1.3 | sez:Sez_1077 | -
Dihydrofolate:NAD+ oxidoreductase | NAD + Dihydrofolate ⇌ NADH + H+ + Folate | cytosol | 1.5.1.3 | sez:Sez_1077 | -
5,6,7,8-Tetrahydrofolate:NAD+ oxidoreductase | 2 NAD + Tetrahydrofolate ⇌ 2 NADH + 2 H+ + Folate | cytosol | 1.5.1.3 | sez:Sez_1077 | -
Dihydrofolate:NADP+ oxidoreductase | NADP + Dihydrofolate ⇌ NADPH + H+ + Folate | cytosol | 1.5.1.3 | sez:Sez_1077 | -
5,6,7,8-Tetrahydrofolate:NAD+ oxidoreductase | NADH + H+ + Dihydrofolate ⇌ NAD + Tetrahydrofolate | cytosol | 1.5.1.3 | sez:Sez_1077 | -
Formate--Tetrahydrofolate Ligase | ATP + Formate + Tetrahydrofolate ⇌ ADP + Phosphate + 10-Formyltetrahydrofolate | cytosol | 6.3.4.3 | asac:ATHSA_0965 or sez:Sez_0945 | -